One subsystem of Path2Models BMID000000140406, a genome-scale metabolic model of Micavibrio aeruginosavorus (strain ARL-13): 18 reactions and 23 genes.
The model assigns no subsystems; reactions are grouped by the KEGG pathway of their KEGG reaction, so a group may be only a fragment of its pathway. Arrows are two-way because the pipeline did not curate directions.

1. D-fructose-1,6-bisphosphate D-glyceraldehyde-3-phosphate-lyase (glycerone-phosphate-forming), EC 4.1.2.13
   D-fructofuranose 1,6-bisphosphate(4-) <=> D-glyceraldehyde 3-phosphate + glycerone phosphate  (intracellular)
   Genes: MICA_1161 or MetaCyc_GJBW_1160_MONOMER

2. 2-deoxy-D-ribose-5-phosphate acetaldehyde-lyase (D-glyceraldehyde-3-phosphate-forming), EC 4.1.2.4
   D-glyceraldehyde 3-phosphate + acetaldehyde <=> 2-deoxy-D-ribofuranose 5-phosphate(2-)  (intracellular)
   Genes: MICA_1475 or MetaCyc_GJBW_1474_MONOMER

3. R02750, EC 2.7.1.15
   H(+) + 2-deoxy-D-ribofuranose 5-phosphate(2-) + ADP <=> ATP + Deoxyribose  (intracellular)
   Genes: MICA_787

4. 2-deoxy-D-ribose 1-phosphate 1,5-phosphomutase, EC 5.4.2.7
   2-deoxy-alpha-D-ribose 1-phosphate(2-) <=> 2-deoxy-D-ribofuranose 5-phosphate(2-)  (intracellular)

5. Sedoheptulose-7-phosphate:D-glyceraldehyde-3-phosphate glycolaldehyde transferase, EC 2.2.1.1
   sedoheptulose 7-phosphate(2-) + D-glyceraldehyde 3-phosphate <=> D-xylulose 5-phosphate(2-) + D-ribose 5-phosphate  (intracellular)
   Genes: MICA_1169 or MetaCyc_GJBW_1303_MONOMER or MetaCyc_GJBW_1995_MONOMER or MetaCyc_GJBW_1168_MONOMER

6. ATP:D-ribose-5-phosphate diphosphotransferase, EC 2.7.6.1
   H(+) + AMP + 5-phosphoribosyl diphosphate <=> ATP + D-ribose 5-phosphate  (intracellular)
   Genes: MICA_938 or MetaCyc_GJBW_938_MONOMER

7. ATP:D-ribose 5-phosphotransferase, EC 2.7.1.15
   H(+) + ADP + D-ribose 5-phosphate <=> ATP + beta-D-ribose  (intracellular)
   Genes: MICA_787

8. D-ribose-5-phosphate aldose-ketose-isomerase, EC 5.3.1.20, 5.3.1.6
   D-ribulose 5-phosphate(2-) <=> D-ribose 5-phosphate  (intracellular)
   Genes: MICA_986 or MetaCyc_GJBW_986_MONOMER

9. D-Ribulose-5-phosphate 3-epimerase, EC 5.1.3.1
   D-xylulose 5-phosphate(2-) <=> D-ribulose 5-phosphate(2-)  (intracellular)
   Genes: MICA_337 or MetaCyc_GJBW_337_MONOMER

10. D-Fructose 6-phosphate:D-glyceraldehyde-3-phosphate glycolaldehyde transferase, EC 2.2.1.1
   D-xylulose 5-phosphate(2-) + D-erythrose 4-phosphate(2-) <=> D-glyceraldehyde 3-phosphate + beta-D-fructofuranose 6-phosphate(2-)  (intracellular)
   Genes: MICA_1169 or MetaCyc_GJBW_1303_MONOMER or MetaCyc_GJBW_1995_MONOMER or MetaCyc_GJBW_1168_MONOMER

11. sedoheptulose-7-phosphate:D-glyceraldehyde-3-phosphate glyceronetransferase, EC 2.2.1.2
   D-erythrose 4-phosphate(2-) + beta-D-fructofuranose 6-phosphate(2-) <=> sedoheptulose 7-phosphate(2-) + D-glyceraldehyde 3-phosphate  (intracellular)
   Genes: MICA_668 or MetaCyc_GJBW_668_MONOMER

12. D-glyceraldehyde 3-phosphate:NADP+ oxidoreductase, EC 1.2.1.9
   H2O + NADP(+) + D-glyceraldehyde 3-phosphate <=> 2 H(+) + 3-phospho-D-glycerate + NADPH  (intracellular)
   Genes: MetaCyc_GJBW_1164_MONOMER

13. ATP:D-fructose-6-phosphate 1-phosphotransferase, EC 2.7.1.11
   H(+) + D-fructofuranose 1,6-bisphosphate(4-) + ADP <=> ATP + beta-D-fructofuranose 6-phosphate(2-)  (intracellular)
   Genes: MICA_969 or MICA_1037 or MetaCyc_GJBW_969_MONOMER

14. D-Fructose-1,6-bisphosphate 1-phosphohydrolase, EC 3.1.3.11
   H2O + D-fructofuranose 1,6-bisphosphate(4-) <=> beta-D-fructofuranose 6-phosphate(2-) + phosphate  (intracellular)
   Genes: MICA_1037 or MICA_969 or MetaCyc_GJBW_1037_MONOMER

15. alpha-D-Glucose 6-phosphate ketol-isomerase, EC 5.3.1.9
   beta-D-fructofuranose 6-phosphate(2-) <=> alpha-D-glucose 6-phosphate(2-)  (intracellular)
   Genes: MICA_2096

16. alpha-D-Glucose 6-phosphate ketol-isomerase, EC 5.1.3.15, 5.3.1.9
   alpha-D-glucose 6-phosphate(2-) <=> beta-D-glucose 6-phosphate(2-)  (intracellular)
   Genes: MICA_2096

17. ADP:D-fructose-6-phosphate 1-phosphotransferase, EC 2.7.1.146
   H(+) + AMP + D-fructofuranose 1,6-bisphosphate(4-) <=> ADP + beta-D-fructofuranose 6-phosphate(2-)  (intracellular)
   Genes: MICA_1037 or MICA_969

18. D-Glucono-1,5-lactone lactonohydrolase, EC 3.1.1.17
   H2O + D-glucono-1,5-lactone <=> H(+) + D-gluconate  (intracellular)

Genes: MICA_1161, MetaCyc_GJBW_1160_MONOMER, MICA_969, MICA_1037, MetaCyc_GJBW_969_MONOMER, MetaCyc_GJBW_1037_MONOMER, MICA_2096, MICA_787, MICA_1475, MetaCyc_GJBW_1474_MONOMER, MICA_938, MetaCyc_GJBW_938_MONOMER, MICA_1169, MetaCyc_GJBW_1303_MONOMER, MetaCyc_GJBW_1995_MONOMER, MetaCyc_GJBW_1168_MONOMER, MICA_986, MetaCyc_GJBW_986_MONOMER, MICA_337, MetaCyc_GJBW_337_MONOMER, MICA_668, MetaCyc_GJBW_668_MONOMER, MetaCyc_GJBW_1164_MONOMER

Subsystem: Pentose phosphate pathway